# Homologous recombination - Escherichia coli O104:H4 2009EL-2071 (EAEC)
KEGG pathway eso03440
Organism: Escherichia coli O104:H4 2009EL-2071 (EAEC) (Prokaryotes > Bacteria > Enterobacteria > Escherichia)
Derived from the reference map by orthology, which does not show that the pathway is active here.
Class: Genetic Information Processing > Replication and repair

Homologous recombination (HR) is essential for the accurate repair of DNA double-strand breaks (DSBs), potentially lethal lesions. HR takes place in the late S-G2 phase of the cell cycle and involves the generation of a single-stranded region of DNA, followed by strand invasion, formation of a Holliday junction, DNA synthesis using the intact strand as a template, branch migration and resolution. It is investigated that RecA/Rad51 family proteins play a central role. The breast cancer susceptibility protein Brca2 and the RecQ helicase BLM (Bloom syndrome mutated) are tumor suppressors that maintain genome integrity, at least in part, through HR.

## Genes
- O3O_20640: ssDNA exonuclease RecJ [K07462; EC 3.1.-.-]
- O3O_01800: single-stranded DNA-binding protein [K03111]
- O3O_18025: hypothetical protein [K03111]
- recF (O3O_25605): recombination protein F [K03629]
- recO (O3O_19065): DNA repair protein RecO [K03584]
- recR (O3O_06165): recombination protein RecR [K06187]
- recA (O3O_19565): recombinase A [K03553]
- O3O_00765: DNA polymerase I [K02335; EC 2.7.7.7]
- ruvA (O3O_15000): Holliday junction DNA helicase RuvA [K03550]
- ruvB (O3O_14995): Holliday junction DNA helicase RuvB [K03551; EC 5.6.2.4]
- ruvC (O3O_15010): Holliday junction resolvase [K01159; EC 3.1.21.10]
- O3O_25090: ATP-dependent DNA helicase RecG [K03655; EC 5.6.2.4]
- recB (O3O_20240): exonuclease V subunit beta [K03582; EC 3.1.11.5]
- recC (O3O_20250): exonuclease V subunit gamma [K03583; EC 3.1.11.5]
- recD (O3O_20235): exonuclease V subunit alpha [K03581; EC 3.1.11.5]
- dnaE (O3O_04730): DNA polymerase III subunit alpha [K02337; EC 2.7.7.7]
- O3O_25610: DNA polymerase III subunit beta [K02338; EC 2.7.7.7]
- O3O_06155: DNA polymerase III subunits gamma and tau [K02343; EC 2.7.7.7]
- holA (O3O_06905): DNA polymerase III subunit delta [K02340; EC 2.7.7.7]
- O3O_10235: DNA polymerase III subunit delta' [K02341; EC 2.7.7.7]
- O3O_04870: DNA polymerase III subunit epsilon [K02342; EC 2.7.7.7]
- O3O_14895: DNA polymerase III subunit theta [K02345; EC 2.7.7.7]
- O3O_03050: DNA polymerase III subunit chi [K02339; EC 2.7.7.7]
- O3O_03690: DNA polymerase III subunit psi [K02344; EC 2.7.7.7]
- O3O_01150: primosome assembly protein PriA [K04066; EC 5.6.2.4]
- O3O_02755: primosomal replication protein N [K02686]
- O3O_06140: primosomal replication protein N'' [K04067]
- O3O_03650: primosomal protein DnaI [K02317]
